One subsystem of BiGGr 562_50214, a genome-scale metabolic model of Escherichia coli (genome 562.50214): 3 reactions and 2 genes.
The model file names no subsystems; reactions are grouped by the subsystem or pathway that their identifiers have in BiGG, VMH, KEGG or MetaCyc, so a group may be only a fragment of its pathway.

reaction | equation | compartment | EC | gene rule | PMID
guanylate cyclase | GTP(4-) → 3',5'-cyclic GMP(1-) + diphosphate(3-) | cytosol | 4.6.1.1, 4.6.1.2 | - | -
guanosine-5'-triphosphate,3'-diphosphate diphosphatase | guanosine 3'-diphosphate 5'-triphosphate(7-) + H2O → hydron + phosphate + guanosine 3',5'-bis(diphosphate)(6-) | cytosol | 3.6.1.11, 3.6.1.40 | JFBCMFDJ_00670 | -
guanine deaminase | guanine + H2O + hydron → ammonium + 7H-xanthine | cytosol | 3.5.4.3 | JFBCMFDJ_01657 | -

Subsystem: Purine metabolism